# Biosynthesis of amino acids - Helicobacter pylori oki112
KEGG pathway hpyc01230
Organism: Helicobacter pylori oki112 (Prokaryotes > Bacteria > Campylobacterota > Helicobacter)
Derived from the reference map by orthology, which does not show that the pathway is active here.
Class: Pathway map

[Shikimate pathway, phosphoenolpyruvate + erythrose-4P => chorismate (module M00022, complete in this genome)]
(1) Phosphoenolpyruvate + D-Erythrose 4-phosphate => 2-Dehydro-3-deoxy-D-arabino-heptonate 7-phosphate. Phosphoenolpyruvate + D-Erythrose 4-phosphate + H2O <=> 2-Dehydro-3-deoxy-D-arabino-heptonate 7-phosphate + Orthophosphate (R01826, EC 2.5.1.54). Catalysed by 3-deoxy-7-phosphoheptulonate synthase: HPOKI112_00955.
(2) 2-Dehydro-3-deoxy-D-arabino-heptonate 7-phosphate => 3-Dehydroquinate. 2-Dehydro-3-deoxy-D-arabino-heptonate 7-phosphate <=> 3-Dehydroquinate + Orthophosphate (R03083, EC 4.2.3.4). Catalysed by 3-dehydroquinate synthase: HPOKI112_01705.
(3) 3-Dehydroquinate => 3-Dehydroshikimate. 3-Dehydroquinate <=> 3-Dehydroshikimate + H2O (R03084, EC 4.2.1.10). Catalysed by 3-dehydroquinate dehydratase II: HPOKI112_02340.
(4) 3-Dehydroshikimate => Shikimate. Shikimate + NADP+ <=> 3-Dehydroshikimate + NADPH + H+ (R02413, EC 1.1.1.25). Catalysed by shikimate dehydrogenase: HPOKI112_06645.
(5) Shikimate => Shikimate 3-phosphate. ATP + Shikimate <=> ADP + Shikimate 3-phosphate (R02412, EC 2.7.1.71). Catalysed by shikimate kinase: HPOKI112_01080.
(6) Shikimate 3-phosphate => 5-O-(1-Carboxyvinyl)-3-phosphoshikimate. Phosphoenolpyruvate + Shikimate 3-phosphate <=> Orthophosphate + 5-O-(1-Carboxyvinyl)-3-phosphoshikimate (R03460, EC 2.5.1.19). Catalysed by 3-phosphoshikimate 1-carboxyvinyltransferase: HPOKI112_05565.
(7) 5-O-(1-Carboxyvinyl)-3-phosphoshikimate => Chorismate. 5-O-(1-Carboxyvinyl)-3-phosphoshikimate <=> Chorismate + Orthophosphate (R01714, EC 4.2.3.5). Catalysed by chorismate synthase: HPOKI112_03725.

[Tryptophan biosynthesis, chorismate => tryptophan (module M00023, complete in this genome)]
(1) Chorismate => Anthranilate. Chorismate + Ammonia <=> Anthranilate + Pyruvate + H2O (R00985, EC 4.1.3.27). Catalysed by anthranilate synthase component I: HPOKI112_06810; anthranilate synthase component II: HPOKI112_06805. Alternatively: Chorismate + L-Glutamine <=> Anthranilate + Pyruvate + L-Glutamate (R00986, EC 4.1.3.27). Catalysed by anthranilate synthase component I: HPOKI112_06810; anthranilate synthase component II: HPOKI112_06805.
(2) Anthranilate => N-(5-Phospho-D-ribosyl)anthranilate. N-(5-Phospho-D-ribosyl)anthranilate + Diphosphate <=> Anthranilate + 5-Phospho-alpha-D-ribose 1-diphosphate (R01073, EC 2.4.2.18). Catalysed by anthranilate phosphoribosyltransferase: HPOKI112_06800.
(3) N-(5-Phospho-D-ribosyl)anthranilate <=> 1-(2-Carboxyphenylamino)-1-deoxy-D-ribulose 5-phosphate (R03509, EC 5.3.1.24). Catalysed by indole-3-glycerol phosphate synthase / phosphoribosylanthranilate isomerase: HPOKI112_06795.
(4) 1-(2-Carboxyphenylamino)-1-deoxy-D-ribulose 5-phosphate => Indoleglycerol phosphate. 1-(2-Carboxyphenylamino)-1-deoxy-D-ribulose 5-phosphate <=> Indoleglycerol phosphate + CO2 + H2O (R03508, EC 4.1.1.48). Catalysed by indole-3-glycerol phosphate synthase: HPOKI112_01670; indole-3-glycerol phosphate synthase / phosphoribosylanthranilate isomerase: HPOKI112_06795.
(5) Indoleglycerol phosphate => L-Tryptophan. L-Serine + Indoleglycerol phosphate <=> L-Tryptophan + D-Glyceraldehyde 3-phosphate + H2O (R02722, EC 4.2.1.20). Catalysed by tryptophan synthase alpha chain: HPOKI112_06785; tryptophan synthase beta chain: HPOKI112_06790.

[Threonine biosynthesis, aspartate => homoserine => threonine (module M00018, complete in this genome)]
(1) L-Aspartate => 4-Phospho-L-aspartate. ATP + L-Aspartate <=> ADP + 4-Phospho-L-aspartate (R00480, EC 2.7.2.4). Catalysed by aspartate kinase: HPOKI112_06530.
(2) 4-Phospho-L-aspartate => L-Aspartate 4-semialdehyde. L-Aspartate 4-semialdehyde + Orthophosphate + NADP+ <=> 4-Phospho-L-aspartate + NADPH + H+ (R02291, EC 1.2.1.11). Catalysed by aspartate-semialdehyde dehydrogenase: HPOKI112_06285.
(3) L-Aspartate 4-semialdehyde => L-Homoserine. L-Homoserine + NAD+ <=> L-Aspartate 4-semialdehyde + NADH + H+ (R01773, EC 1.1.1.3). Catalysed by homoserine dehydrogenase: HPOKI112_02915. Alternatively: L-Homoserine + NADP+ <=> L-Aspartate 4-semialdehyde + NADPH + H+ (R01775, EC 1.1.1.3). Catalysed by homoserine dehydrogenase: HPOKI112_02915.
(4) L-Homoserine => O-Phospho-L-homoserine. ATP + L-Homoserine <=> ADP + O-Phospho-L-homoserine (R01771, EC 2.7.1.39). Catalysed by homoserine kinase: HPOKI112_02280.
(5) O-Phospho-L-homoserine => L-Threonine. O-Phospho-L-homoserine + H2O <=> L-Threonine + Orthophosphate (R01466, EC 4.2.3.1). Catalysed by threonine synthase: HPOKI112_00775.

[Pentose phosphate pathway, non-oxidative phase, fructose-6P => ribose-5P (module M00007, complete in this genome)]
(1) D-Fructose 6-phosphate + D-Glyceraldehyde 3-phosphate <=> D-Erythrose 4-phosphate + D-Xylulose 5-phosphate (R01067, EC 2.2.1.1). Catalysed by transketolase: HPOKI112_02085.
(2) D-Erythrose 4-phosphate + D-Fructose 6-phosphate <=> Sedoheptulose 7-phosphate + D-Glyceraldehyde 3-phosphate. Sedoheptulose 7-phosphate + D-Glyceraldehyde 3-phosphate <=> D-Erythrose 4-phosphate + D-Fructose 6-phosphate (R08575, EC 2.2.1.2). Catalysed by transaldolase: HPOKI112_07575.
(3) Sedoheptulose 7-phosphate + D-Glyceraldehyde 3-phosphate <=> D-Ribose 5-phosphate + D-Xylulose 5-phosphate (R01641, EC 2.2.1.1). Catalysed by transketolase: HPOKI112_02085.
(4) D-Xylulose 5-phosphate <=> D-Ribulose 5-phosphate. D-Ribulose 5-phosphate <=> D-Xylulose 5-phosphate (R01529, EC 5.1.3.1). Catalysed by ribulose-phosphate 3-epimerase: HPOKI112_07875.
(5) D-Ribulose 5-phosphate <=> D-Ribose 5-phosphate. D-Ribose 5-phosphate <=> D-Ribulose 5-phosphate (R01056, EC 5.3.1.6). Catalysed by ribose 5-phosphate isomerase B: HPOKI112_04175.

[Citrate cycle, first carbon oxidation, oxaloacetate => 2-oxoglutarate (module M00010, complete in this genome)]
(1) Oxaloacetate + Acetyl-CoA => Citrate. Citrate + CoA <=> Acetyl-CoA + H2O + Oxaloacetate (R00351, EC 2.3.3.1). Catalysed by citrate synthase: gltA (HPOKI112_00160).
(2) Citrate => Isocitrate. Citrate <=> cis-Aconitate + H2O (R01325, EC 4.2.1.3). Catalysed by aconitate hydratase 2 / 2-methylisocitrate dehydratase: HPOKI112_03135. Then: Isocitrate <=> cis-Aconitate + H2O (R01900, EC 4.2.1.3). Catalysed by aconitate hydratase 2 / 2-methylisocitrate dehydratase: HPOKI112_03135. Alternatively: Citrate <=> Isocitrate (R01324, EC 4.2.1.3). Catalysed by aconitate hydratase 2 / 2-methylisocitrate dehydratase: HPOKI112_03135.
(3) Isocitrate => 2-Oxoglutarate. Isocitrate + NADP+ <=> Oxalosuccinate + NADPH + H+ (R01899, EC 1.1.1.42). Catalysed by isocitrate dehydrogenase: HPOKI112_00165. Then: Oxalosuccinate <=> 2-Oxoglutarate + CO2 (R00268, EC 1.1.1.42). Catalysed by isocitrate dehydrogenase: HPOKI112_00165. Alternatively: Isocitrate + NADP+ <=> 2-Oxoglutarate + CO2 + NADPH + H+ (R00267, EC 1.1.1.42). Catalysed by isocitrate dehydrogenase: HPOKI112_00165.

[Lysine biosynthesis, succinyl-DAP pathway, aspartate => lysine (module M00016, partly present)]
(1) L-Aspartate => 4-Phospho-L-aspartate. Reaction R00480 (HPOKI112_06530), as in step 1 of module M00018.
(2) 4-Phospho-L-aspartate => L-Aspartate 4-semialdehyde. Reaction R02291 (HPOKI112_06285), as in step 2 of module M00018.
(3) L-Aspartate 4-semialdehyde => (2S,4S)-4-Hydroxy-2,3,4,5-tetrahydrodipicolinate. L-Aspartate 4-semialdehyde + Pyruvate <=> (2S,4S)-4-Hydroxy-2,3,4,5-tetrahydrodipicolinate + H2O (R10147, EC 4.3.3.7). Catalysed by 4-hydroxy-tetrahydrodipicolinate synthase: HPOKI112_02465.
(4) (2S,4S)-4-Hydroxy-2,3,4,5-tetrahydrodipicolinate => 2,3,4,5-Tetrahydrodipicolinate. 2,3,4,5-Tetrahydrodipicolinate + NAD+ + H2O <=> (2S,4S)-4-Hydroxy-2,3,4,5-tetrahydrodipicolinate + NADH + H+ (R04198, EC 1.17.1.8). Catalysed by 4-hydroxy-tetrahydrodipicolinate reductase: HPOKI112_04525. Alternatively: 2,3,4,5-Tetrahydrodipicolinate + NADP+ + H2O <=> (2S,4S)-4-Hydroxy-2,3,4,5-tetrahydrodipicolinate + NADPH + H+ (R04199, EC 1.17.1.8). Catalysed by 4-hydroxy-tetrahydrodipicolinate reductase: HPOKI112_04525.
(5) 2,3,4,5-Tetrahydrodipicolinate => N-Succinyl-2-L-amino-6-oxoheptanedioate. Succinyl-CoA + 2,3,4,5-Tetrahydrodipicolinate + H2O <=> CoA + N-Succinyl-2-L-amino-6-oxoheptanedioate (R04365, EC 2.3.1.117). Catalysed by 2,3,4,5-tetrahydropyridine-2,6-dicarboxylate N-succinyltransferase: HPOKI112_03915.
(6) N-Succinyl-2-L-amino-6-oxoheptanedioate => N-Succinyl-LL-2,6-diaminoheptanedioate. Reaction R04475. No gene is listed for this step.
(7) N-Succinyl-LL-2,6-diaminoheptanedioate => LL-2,6-Diaminoheptanedioate. N-Succinyl-LL-2,6-diaminoheptanedioate + H2O <=> Succinate + LL-2,6-Diaminoheptanedioate (R02734, EC 3.5.1.18). Catalysed by succinyl-diaminopimelate desuccinylase: HPOKI112_01365.
(8) LL-2,6-Diaminoheptanedioate <=> meso-2,6-Diaminoheptanedioate (R02735, EC 5.1.1.7). Catalysed by diaminopimelate epimerase: HPOKI112_04215.
(9) meso-2,6-Diaminoheptanedioate => L-Lysine. meso-2,6-Diaminoheptanedioate <=> L-Lysine + CO2 (R00451, EC 4.1.1.20). Catalysed by diaminopimelate decarboxylase: HPOKI112_01740.

[Glycolysis, core module involving three-carbon compounds (module M00002, partly present)]
(1) Glycerone phosphate <=> D-Glyceraldehyde 3-phosphate. D-Glyceraldehyde 3-phosphate <=> Glycerone phosphate (R01015, EC 5.3.1.1). Catalysed by triosephosphate isomerase (TIM): HPOKI112_01260.
(2) D-Glyceraldehyde 3-phosphate <=> 3-Phospho-D-glyceroyl phosphate. D-Glyceraldehyde 3-phosphate + Orthophosphate + NAD+ <=> 3-Phospho-D-glyceroyl phosphate + NADH + H+ (R01061, EC 1.2.1.12). Catalysed by glyceraldehyde 3-phosphate dehydrogenase (phosphorylating): HPOKI112_04850, HPOKI112_07125.
(3) 3-Phospho-D-glyceroyl phosphate <=> 3-Phospho-D-glycerate. ATP + 3-Phospho-D-glycerate <=> ADP + 3-Phospho-D-glyceroyl phosphate (R01512, EC 2.7.2.3). Catalysed by phosphoglycerate kinase: pgk (HPOKI112_07120).
(4) 3-Phospho-D-glycerate <=> 2-Phospho-D-glycerate. 2-Phospho-D-glycerate <=> 3-Phospho-D-glycerate (R01518, EC 5.4.2.12). Catalysed by 2,3-bisphosphoglycerate-independent phosphoglycerate mutase: HPOKI112_05130.
(5) 2-Phospho-D-glycerate <=> Phosphoenolpyruvate. 2-Phospho-D-glycerate <=> Phosphoenolpyruvate + H2O (R00658, EC 4.2.1.11). Catalysed by enolase 1/2/3: eno (HPOKI112_01065).
(6) Phosphoenolpyruvate => Pyruvate. Reaction R00200. No gene is listed for this step.

[Tyrosine biosynthesis, chorismate => HPP => tyrosine (module M00025, partly present)]
(1) Chorismate <=> Prephenate (R01715, EC 5.4.99.5). Catalysed by chorismate mutase: HPOKI112_01745.
(2) Prephenate => 3-(4-Hydroxyphenyl)pyruvate. Prephenate + NAD+ <=> 3-(4-Hydroxyphenyl)pyruvate + CO2 + NADH + H+ (R01728, EC 1.3.1.12). Catalysed by prephenate dehydrogenase: HPOKI112_00370.
(3) 3-(4-Hydroxyphenyl)pyruvate => L-Tyrosine. L-Tyrosine + 2-Oxoglutarate <=> 3-(4-Hydroxyphenyl)pyruvate + L-Glutamate (R00734, EC 2.6.1.1). Catalysed by aspartate aminotransferase: HPOKI112_03690.

[Serine biosynthesis, glycerate-3P => serine (module M00020, partly present)]
(1) 3-Phospho-D-glycerate <=> 3-Phosphonooxypyruvate. 3-Phospho-D-glycerate + NAD+ <=> 3-Phosphonooxypyruvate + NADH + H+ (R01513, EC 1.1.1.95). Catalysed by D-3-phosphoglycerate dehydrogenase / 2-oxoglutarate reductase: HPOKI112_05585.
(2) 3-Phosphonooxypyruvate <=> O-Phospho-L-serine. Reaction R04173. No gene is listed for this step.
(3) O-Phospho-L-serine => L-Serine. O-Phospho-L-serine + H2O <=> L-Serine + Orthophosphate (R00582, EC 3.1.3.3). Catalysed by phosphoserine phosphatase: HPOKI112_03780.

[Further reactions]
3-Methyl-2-oxobutanoic acid <=> L-Valine. L-Valine + 2-Oxoglutarate <=> 3-Methyl-2-oxobutanoic acid + L-Glutamate (R01214, EC 2.6.1.42). Catalysed by branched-chain amino acid aminotransferase: HPOKI112_07440.
(S)-3-Methyl-2-oxopentanoic acid <=> L-Isoleucine. L-Isoleucine + 2-Oxoglutarate <=> (S)-3-Methyl-2-oxopentanoic acid + L-Glutamate (R02199, EC 2.6.1.42). Catalysed by branched-chain amino acid aminotransferase: HPOKI112_07440.
L-Cystathionine => L-Homocysteine. L-Cystathionine + H2O <=> L-Homocysteine + Ammonia + Pyruvate (R01286, EC 4.4.1.13). Catalysed by cysteine-S-conjugate beta-lyase: HPOKI112_00820.
L-Methionine => S-Adenosyl-L-methionine. Orthophosphate + Diphosphate + S-Adenosyl-L-methionine <=> ATP + L-Methionine + H2O (R00177, EC 2.5.1.6). Catalysed by S-adenosylmethionine synthetase: HPOKI112_01275.
S-Ribosyl-L-homocysteine => L-Homocysteine. S-Ribosyl-L-homocysteine <=> (S)-4,5-Dihydroxypentane-2,3-dione + L-Homocysteine (R01291, EC 4.4.1.21). Catalysed by S-ribosylhomocysteine lyase: HPOKI112_00815.
L-Arginine => L-Ornithine + Urea. L-Arginine + H2O <=> L-Ornithine + Urea (R00551, EC 3.5.3.1). Catalysed by arginase: HPOKI112_07820.
D-Fructose 1,6-bisphosphate <=> D-Glyceraldehyde 3-phosphate. D-Fructose 1,6-bisphosphate <=> Glycerone phosphate + D-Glyceraldehyde 3-phosphate (R01068, EC 4.1.2.13). Catalysed by fructose-bisphosphate aldolase, class II: HPOKI112_01180.
(S)-1-Pyrroline-5-carboxylate => L-Proline. L-Proline + NADP+ <=> (S)-1-Pyrroline-5-carboxylate + NADPH + H+ (R01251, EC 1.5.1.2). Catalysed by pyrroline-5-carboxylate reductase: HPOKI112_06130.
Phenylpyruvate => L-Phenylalanine. L-Phenylalanine + 2-Oxoglutarate <=> Phenylpyruvate + L-Glutamate (R00694, EC 2.6.1.1). Catalysed by aspartate aminotransferase: HPOKI112_03690.
O-Acetyl-L-serine + Hydrogen sulfide => L-Cysteine. O-Acetyl-L-serine + Hydrogen sulfide <=> L-Cysteine + Acetate (R00897, EC 2.5.1.47). Catalysed by cysteine synthase: HPOKI112_00825.
D-Ribose 5-phosphate => 5-Phospho-alpha-D-ribose 1-diphosphate. ATP + D-Ribose 5-phosphate <=> AMP + 5-Phospho-alpha-D-ribose 1-diphosphate (R01049, EC 2.7.6.1). Catalysed by ribose-phosphate pyrophosphokinase: HPOKI112_03335.
L-Aspartate <=> Oxaloacetate. L-Aspartate + 2-Oxoglutarate <=> Oxaloacetate + L-Glutamate (R00355, EC 2.6.1.1). Catalysed by aspartate aminotransferase: HPOKI112_03690.
L-Glutamate => L-Glutamine. ATP + L-Glutamate + Ammonia <=> ADP + Orthophosphate + L-Glutamine (R00253, EC 6.3.1.2). Catalysed by glutamine synthetase: glnA (HPOKI112_04510).
Glycine <=> L-Serine. 5,10-Methylenetetrahydrofolate + Glycine + H2O <=> Tetrahydrofolate + L-Serine (R00945, EC 2.1.2.1). Catalysed by glycine hydroxymethyltransferase: HPOKI112_01220.
L-Serine => Pyruvate. L-Serine <=> Pyruvate + Ammonia (R00220, EC 4.3.1.17). Catalysed by L-serine dehydratase: HPOKI112_00940.
(S)-1-Pyrroline-5-carboxylate => L-Proline. L-Proline + NAD+ <=> (S)-1-Pyrroline-5-carboxylate + NADH + H+ (R01248, EC 1.5.1.2). Catalysed by pyrroline-5-carboxylate reductase: HPOKI112_06130.
O-Phospho-L-serine => L-Cysteine. O-Phospho-L-serine + Hydrogen sulfide <=> L-Cysteine + Orthophosphate (R07274, EC 2.5.1.47). Catalysed by cysteine synthase: HPOKI112_00825.
L-Leucine <=> 4-Methyl-2-oxopentanoate. L-Leucine + 2-Oxoglutarate <=> 4-Methyl-2-oxopentanoate + L-Glutamate (R01090, EC 2.6.1.42). Catalysed by branched-chain amino acid aminotransferase: HPOKI112_07440.

[Modules complete in this genome]
Shikimate pathway, phosphoenolpyruvate + erythrose-4P => chorismate (M00022)
Tryptophan biosynthesis, chorismate => tryptophan (M00023)
Citrate cycle, first carbon oxidation, oxaloacetate => 2-oxoglutarate (M00010)
PRPP biosynthesis, ribose-5P => PRPP (M00005)
Pentose phosphate pathway, non-oxidative phase, fructose-6P => ribose-5P (M00007)
Threonine biosynthesis, aspartate => homoserine => threonine (M00018)
